One subsystem of EMBL GEMs Eubacterium cellulosolvens 6, a genome-scale metabolic model of Eubacterium cellulosolvens 6: 12 reactions and 10 genes.
The model file names no subsystems; reactions are grouped by the subsystem or pathway that their identifiers have in BiGG, VMH, KEGG or MetaCyc, so a group may be only a fragment of its pathway.

1. S-adenosylhomocysteine nucleosidase, EC 3.2.2.9
   S-Adenosyl-L-homocysteine + H2O => Adenine + S-Ribosyl-L-homocysteine  (cytosol)
   Genes: WP_004603320.1 or WP_004604341.1

2. S-ribosylhomocysteine cleavage enzyme, EC 4.4.1.21
   S-Ribosyl-L-homocysteine => 4,5-dihydroxy-2,3-pentanedione + L-Homocysteine  (cytosol)
   Genes: WP_004603578.1

3. 4,5-dihydroxy-2,3-pentanedione cyclization (spontaneous)
   4,5-dihydroxy-2,3-pentanedione => (2R,4S)-2-methyl-2,4-dihydroxydihydrofuran-3-one  (cytosol)
   Genes: none (spontaneous)

4. (2R,4S)-2-methyl-2,3,3,4-tetrahydroxytetrahydrofuran synthesis (spontaneous)
   H2O + (2R,4S)-2-methyl-2,4-dihydroxydihydrofuran-3-one => (2R,4S)-2-methyl-2,3,3,4-tetrahydroxytetrahydrofuran  (cytosol)
   Genes: none (spontaneous)

5. Methionine synthase, EC 2.1.1.13
   5-Methyltetrahydrofolate + L-Homocysteine => H+ + L-Methionine + 5,6,7,8-Tetrahydrofolate  (cytosol)
   Genes: WP_004603195.1

6. Methionine adenosyltransferase, EC 2.5.1.6
   ATP + H2O + L-Methionine => S-Adenosyl-L-methionine + Phosphate + Diphosphate  (cytosol)
   Genes: WP_004603355.1

7. Homoserine O trans acetylase, EC 2.3.1.31
   Acetyl-CoA + L-Homoserine <=> CoA + O Acetyl L homoserine  (cytosol)
   Genes: WP_004602553.1 or WP_004602709.1

8. O acetylhomoserine  thiol  lyase, EC 2.5.1.49
   Hydrogen sulfide + O Acetyl L homoserine => Acetate + H+ + L-Homocysteine  (cytosol)
   Genes: WP_004602709.1 or WP_004603447.1 or WP_004604407.1

9. Homoserine O-succinyltransferase, EC 2.3.1.46
   L-Homoserine + Succinyl-CoA => CoA + O-Succinyl-L-homoserine  (cytosol)
   Genes: WP_004602553.1

10. O-succinylhomoserine lyase (L-cysteine), EC 2.5.1.48
   L-Cysteine + O-Succinyl-L-homoserine => L-Cystathionine + H+ + Succinate  (cytosol)
   Genes: WP_004602709.1

11. Cystathionine b-lyase, EC 4.4.1.8
   L-Cystathionine + H2O => L-Homocysteine + Ammonium + Pyruvate  (cytosol)
   Genes: WP_004604140.1

12. O-succinylhomoserine lyase (H2S), EC 2.5.1.48
   Hydrogen sulfide + O-Succinyl-L-homoserine => H+ + L-Homocysteine + Succinate  (cytosol)
   Genes: WP_004602709.1

Genes: WP_004603320.1, WP_004604341.1, WP_004602709.1, WP_004603447.1, WP_004604407.1, WP_004604140.1, WP_004602553.1, WP_004603355.1, WP_004603195.1, WP_004603578.1

Subsystem: Methionine Metabolism